De Novo Triacylglycerol Biosynthesis TG(20:3(5Z,8Z,11Z)/18:0/18:4(6Z,9Z,12Z,15Z)) (SMP0023049, PW023924)

Organism: Homo sapiens
Category: Metabolic

Reactions and transport
1. NADH + Dihydroxyacetone phosphate + Hydrogen Ion => NAD + Glycerol 3-phosphate; catalysed by Glycerol-3-phosphate dehydrogenase [NAD(+)], cytoplasmic (GPD1)
2. Meadoyl-CoA + Glycerol 3-phosphate => Coenzyme A + LPA(20:3(5Z,8Z,11Z)/0:0); catalysed by Glycerol-3-phosphate acyltransferase 1, mitochondrial (GPAM)
3. Stearoyl-CoA + LPA(20:3(5Z,8Z,11Z)/0:0) => Coenzyme A + PA(20:3(5Z,8Z,11Z)/18:0); catalysed by 1-acyl-sn-glycerol-3-phosphate acyltransferase alpha (AGPAT1)
4. Water + PA(20:3(5Z,8Z,11Z)/18:0) => DG(20:3(5Z,8Z,11Z)/18:0/0:0) + Phosphate; catalysed by Phosphatidate phosphatase LPIN1 (LPIN1)
5. DG(20:3(5Z,8Z,11Z)/18:0/0:0) + Stearidonoyl-CoA => Coenzyme A + TG(20:3(5Z,8Z,11Z)/18:0/18:4(6Z,9Z,12Z,15Z)); catalysed by Diacylglycerol O-acyltransferase 1 (DGAT1)

Linked pathways
Glycolysis via Dihydroxyacetone phosphate

Proteins
Glycerol-3-phosphate acyltransferase 1, mitochondrial (GPAM, Q9HCL2); Glycerol-3-phosphate dehydrogenase [NAD(+)], cytoplasmic (GPD1, P21695); 1-acyl-sn-glycerol-3-phosphate acyltransferase alpha (AGPAT1, Q99943); Diacylglycerol O-acyltransferase 1 (DGAT1, O75907); Phosphatidate phosphatase LPIN1 (LPIN1, Q14693)

Metabolites
Coenzyme A; DG(20:3(5Z,8Z,11Z)/18:0/0:0); Dihydroxyacetone phosphate; Glycerol 3-phosphate; Hydrogen Ion; LPA(20:3(5Z,8Z,11Z)/0:0); Meadoyl-CoA; NAD; NADH; PA(20:3(5Z,8Z,11Z)/18:0); Phosphate; Stearidonoyl-CoA; Stearoyl-CoA; TG(20:3(5Z,8Z,11Z)/18:0/18:4(6Z,9Z,12Z,15Z)); Water

Description
A triglyceride (TG, triacylglycerol, TAG, or triacylglyceride) is an ester derived from glycerol and three fatty acids. Triglycerides are the main constituents of body fat in humans and other animals, as well as vegetable fat. They are also present in the blood to enable the bidirectional transference of adipose fat and blood glucose from the liver, and are a major component of human skin oils. (Wikipedia) De novo biosynthesis of triglycerides is also known as the phosphatidic acid pathway, and it is mainly associated with the liver and adipose tissue. All membrane-localized enzymes are coloured dark green in the image. First, dihydroxyacetone phosphate (or glycerone phosphate) from glycolysis is used by the cytosolic enzyme glycerol-3-phosphate dehydrogenase [NAD(+)] to synthesize sn-glycerol 3-phosphate. Second, the mitochondrial outer membrane enzyme glycerol-3-phosphate acyltransferase esterifies an acyl-group to the sn-1 position of sn-glycerol 3-phosphate to form 1-acyl-sn-glycerol 3-phosphate (lysophosphatidic acid or LPA). The next three steps are localized to the endoplasmic reticulum membrane. The enzyme 1-acyl-sn-glycerol-3-phosphate acyltransferase converts LPA into phosphatidic acid (1,2-diacyl-sn-glycerol 3-phosphate) by esterifying an acyl-group to the sn-2 position of the glycerol backbone. Next, magnesium-dependent phosphatidate phosphatase catalyzes the conversion of phosphatidic acid into diacylglycerol. Last, the enzyme diacylglycerol O-acyltransferase synthesizes triacylglycerol from diacylglycerol and a fatty acyl-CoA.

References
PMID 18238778, PMID 21873652, PMID 16214399, PMID 8944226, PMID 24549054, PMID 7772607, PMID 14702039, PMID 17974005